One subsystem of Gut microbiome atlas model msp_0010, a genome-scale metabolic model of Bacteroides fragilis 1 (metagenomic species pangenome msp_0010): 19 reactions.
The model file names no subsystems; reactions are grouped by the subsystem or pathway that their identifiers have in BiGG, VMH, KEGG or MetaCyc, so a group may be only a fragment of its pathway.

- L-Serine + indol -> H2O + L-Tryptophan in the cytosol. L-Serine hydro-lyase (adding indoleglycerol-phosphate) (EC 4.2.1.20), no gene assigned.
- H+ + Pretyrosine -> H2O + CO2 + L-Phenylalanine in the cytosol. L-Arogenate hydro-lyase (decarboxylating) (EC 4.2.1.51, 4.2.1.91), no gene assigned.
- NADP + Pretyrosine -> NADPH + CO2 + L-Tyrosine in the cytosol. L-arogenate:NAD+ oxidoreductase (EC 1.3.1.43, 1.3.1.78, 1.3.1.79), no gene assigned.
- H2O + Phosphoenolpyruvate + D-Erythrose4-phosphate -> Phosphate + H+ + DAHP in the cytosol. Phosphoenolpyruvate:D-erythrose-4-phosphate (EC 2.5.1.54, 4.1.2.15), no gene assigned.
- DAHP -> Phosphate + H+ + 5-Dehydroquinate in the cytosol. 2-Dehydro-3-deoxy-D-arabino-heptonate 7-phosphate phosphate-lyase (EC 4.2.3.4, 4.6.1.3), no gene assigned.
- 5-Dehydroquinate -> H2O + 3-Dehydroshikimate in the cytosol. 3-Dehydroquinate hydro-lyase (EC 4.2.1.10), no gene assigned.
- NADP + Shikimate <-> NADPH + H+ + 3-Dehydroshikimate in the cytosol. Shikimate:NADP+ 5-oxidoreductase (EC 1.1.1.25, 1.1.1.282), no gene assigned.
- Glyceraldehyde3-phosphate + indol -> Indoleglycerol phosphate in the cytosol. (1S,2R)-1-C-(indol-3-yl)glycerol 3-phosphate (EC 4.1.2.8, 4.2.1.20), no gene assigned.
- ATP + Shikimate -> ADP + 3-phosphoshikimate in the cytosol. ATP:shikimate 3-phosphotransferase (EC 2.7.1.71), no gene assigned.
- Phosphoenolpyruvate + 3-phosphoshikimate <-> Phosphate + H+ + 5-O--1-Carboxyvinyl-3-phosphoshikimate in the cytosol. Phosphoenolpyruvate:3-phosphoshikimate (EC 2.5.1.19), no gene assigned.
- 5-O--1-Carboxyvinyl-3-phosphoshikimate -> Phosphate + H+ + Chorismate in the cytosol. 5-O-(1-Carboxyvinyl)-3-phosphoshikimate phosphate-lyase (EC 4.2.3.5), no gene assigned.
- NH3 + Chorismate -> H2O + Pyruvate + H+ + Anthranilate in the cytosol. Chorismate pyruvate-lyase (amino-accepting) (EC 4.1.3.27), no gene assigned.
- Anthranilate + PRPP -> PPi + N-5-phosphoribosyl-anthranilate in the cytosol. N-(5-Phospho-D-ribosyl)anthranilate:pyrophosphate (EC 2.4.2.18), no gene assigned.
- N-5-phosphoribosyl-anthranilate <-> 1-(2-carboxyphenylamino)-1-deoxyribulose 5-phosphate in the cytosol. N-(5-Phospho-beta-D-ribosyl)anthranilate ketol-isomerase (EC 5.3.1.24), no gene assigned.
- H+ + 1-(2-carboxyphenylamino)-1-deoxyribulose 5-phosphate -> H2O + CO2 + Indoleglycerol phosphate in the cytosol. 1-(2-Carboxyphenylamino)-1-deoxy-D-ribulose-5-phosphate (EC 4.1.1.48), no gene assigned.
- L-Glutamine + Chorismate -> Pyruvate + L-Glutamate + H+ + Anthranilate in the cytosol. Chorismate pyruvate-lyase (amino-accepting) (EC 4.1.3.27), no gene assigned.
- Chorismate -> Prephenate in the cytosol. Chorismate pyruvatemutase (EC 5.4.99.5), no gene assigned.
- H+ + Prephenate -> H2O + CO2 + Phenylpyruvate in the cytosol. Prephenate hydro-lyase (decarboxylating) (EC 4.2.1.51, 4.2.1.91), no gene assigned.
- NAD + Prephenate -> NADH + CO2 + p-hydroxyphenylpyruvate in the cytosol. Prephenate:NAD+ oxidoreductase(decarboxylating) (EC 1.3.1.12, 1.3.1.43, 1.3.1.52), no gene assigned.

Subsystem: Phenylalanine, tyrosine and tryptophan biosynthesis